One subsystem of Model Exported from COBRA Toolbox (emilpaulitz/PCM), a genome-scale metabolic model of an organism or community that the file does not name: 24 reactions and 16 genes.

1. ATP:L-aspartate 4-phosphotransferase, EC 2.7.2.4
   Adenosine 5-triphosphate + Aspartate → Adenosine 5-diphosphate + Aspartyl-4-phosphate  (chloroplast)
   Genes: ATTanz_1_1G37820 or ATTanz_1_3G11080 or ATTanz_1_4G27060 or ATTanz_1_5G21050

2. L-Aspartate-4-semialdehyde:NADP+ oxidoreductase (phosphorylating), EC 1.2.1.11
   NADP+ + Orthophosphate + Aspartate 4-semialdehyde ⇌ NADPH + H+, proton + Aspartyl-4-phosphate  (chloroplast)

3. L-Cysteine:2-oxoglutarate aminotransferase, EC 2.6.1.1
   alpha-Ketoglutarate, 2-Oxoglutarate + H+, proton + Cysteine ⇌ Glutamate + Mercaptopyruvate  (chloroplast)
   Genes: ATTanz_1_2G22260 or ATTanz_1_4G39110

4. 3-Phosphoserine:2-oxoglutarate aminotransferase, EC 2.6.1.52
   alpha-Ketoglutarate, 2-Oxoglutarate + O-Phosphoserine ⇌ Glutamate + 3-Phosphohydroxypyruvate  (chloroplast)
   Genes: ATTanz_1_2G17910 or ATTanz_1_4G42750

5. 3-Phospho-D-glycerate:NAD+ 2-oxidoreductase, EC 1.1.1.95
   NAD+ + 3-Phosphoglycerate ⇌ NADH + H+, proton + 3-Phosphohydroxypyruvate  (chloroplast)
   Genes: ATTanz_1_1G26380 or ATTanz_1_3G28670 or ATTanz_1_4G41360

6. L-Homoserine:NAD+ oxidoreductase, EC 1.1.1.3
   NAD+ + Homoserine ⇌ NADH + H+, proton + Aspartate 4-semialdehyde  (chloroplast)
   Genes: ATTanz_1_1G37820 or ATTanz_1_4G27060

7. L-homoserine:NADP+ oxidoreductase, EC 1.1.1.3
   NADP+ + Homoserine ⇌ NADPH + H+, proton + Aspartate 4-semialdehyde  (chloroplast)
   Genes: ATTanz_1_1G37820 or ATTanz_1_4G27060

8. O-phospho-L-serine:hydrogen-sulfide 2-amino-2-carboxyethyltransferase, EC 2.5.1.47
   H+, proton + Hydrosulfide + O-Phosphoserine → Orthophosphate + Cysteine  (chloroplast)
   Genes: ATTanz_1_2G42990

9. CTH synthase, EC 2.5.1.48
   Cysteine + O-Phosphohomoserine → Orthophosphate + Cystathionine  (chloroplast)
   Genes: ATTanz_1_3G10130

10. O-succinyl-L-homoserine succinate-lyase (adding cysteine), EC 2.5.1.48
   Cysteine + O-Succinyl-L-homoserine ⇌ Cystathionine + Succinate  (chloroplast)
   Note: Imported from aragem model, gpr from Uniprot

11. L-serine hydro-lyase (adding homocysteine; L-cystathionine-forming), EC 4.2.1.22
   Serine + Homocysteine ⇌ H2O, water + Cystathionine  (chloroplast)
   Note: Evidence and GPR from Uniprot or BRENDA

12. D-cysteine sulfide-lyase (deaminating; pyruvate-forming), EC 4.4.1.15
   H2O, water + D-Cysteine → Ammonia + Pyruvate + H+, proton + Hydrosulfide  (chloroplast)
   Note: Imported from aragem model, gpr from Uniprot

13. O4-succinyl-L-homoserine:hydrogen sulfide S-(3-amino-3-carboxypropyl)transferase;, EC 2.5.1.48
   H+, proton + Hydrosulfide + O-Succinyl-L-homoserine → Homocysteine + Succinate  (chloroplast)
   Note: Imported from aragem model, gpr from Uniprot

14. 5-Methyltetrahydropteroyltri-L-glutamate:L-homocysteine S-methyltransferase, EC 2.1.1.14
   Homocysteine + 5-Methyltetrahydropteroyltri-L-glutamate → L-Methionine + Tetrahydropteroyltri-L-glutamate  (chloroplast)
   Genes: ATTanz_1_5G28380

15. ATP:L-methionine S-adenosyltransferase, EC 2.5.1.6
   H2O, water + Adenosine 5-triphosphate + L-Methionine → Orthophosphate + Diphosphate, Pyrophosphate + S-Adenosylmethionine  (chloroplast)
   Note: Evidence and GPR from Uniprot or BRENDA

16. succinyl-CoA:L-homoserine O-succinyltransferase, EC 2.3.1.46
   H+, proton + Homoserine + Succinyl-CoA ⇌ CoA + O-Succinyl-L-homoserine  (chloroplast)

17. O-succinyl-L-homoserine succinate-lyase (deaminating; 2-oxobutanoate-forming), EC 2.5.1.48
   H2O, water + O-Succinyl-L-homoserine → Ammonia + 2-Oxobutanoate + Succinate  (chloroplast)
   Note: Imported from aragem model, gpr from Uniprot

18. O3-acetyl-L-serine:hydrogen-sulfide 2-amino-2-carboxyethyltransferase;, EC 2.5.1.47
   Hydrosulfide + O-Acetyl-L-serine → Acetate + Cysteine  (chloroplast)
   Genes: ATTanz_1_2G42990

19. cysteine racemase, EC 5.1.1.10
   Cysteine → D-Cysteine  (chloroplast)
   Note: Evidence and GPR from Uniprot or BRENDA

20. S-adenosyl-L-homocysteine hydrolase, EC 3.13.2.1
   H2O, water + Adenosylhomocysteine → Homocysteine + Adenosine  (chloroplast)
   Note: Evidence and GPR from Uniprot or BRENDA

21. 3-mercaptopyruvate:sulfide sulfurtransferase, EC 2.8.1.2
   Mercaptopyruvate + Thioredoxin → Pyruvate + 2 H+, proton + Hydrosulfide + Thioredoxin disulfide  (chloroplast)
   Note: Evidence and GPR from Uniprot or BRENDA

22. H-Ser kinase, EC 2.7.1.39
   Adenosine 5-triphosphate + Homoserine → Adenosine 5-diphosphate + H+, proton + O-Phosphohomoserine  (chloroplast)
   Genes: ATTanz_1_2G17570

23. O-acetyl-L-serine:thiosulfate 2-amino-2-carboxyethyltransferase, EC 2.5.1.144
   O-Acetyl-L-serine + Thiosulfate → Acetate + H+, proton + S-Sulfo-L-cysteine  (chloroplast)
   Genes: At3g03630
   Note: Imported from aragem model, gpr from Uniprot

24. L-serine hydro-lyase, EC 4.3.1.17
   Serine → H2O, water + Dehydroalanine  (chloroplast)
   Note: Evidence and GPR from Uniprot or BRENDA

Subsystem: Cysteine and methionine metabolism